One subsystem of lane122s000603_bin.3.o (franciscozorrilla/soil_auxo), a genome-scale metabolic model of an organism or community that the file does not name: 5 reactions and 2 genes.
The model file names no subsystems; reactions are grouped by the subsystem or pathway that their identifiers have in BiGG, VMH, KEGG or MetaCyc, so a group may be only a fragment of its pathway.

- Butanoyl-CoA + H+ + NADH -> Butanal + CoA + NAD+ in the cytosol. Butyryl-coA reductase (NADH) (EC 1.2.1.10, 1.2.1.57, 1.2.1.87), encoded by k141_124793_flag_1_multi_2_0000_len_1548_1.
- CO2 + H2O <-> H+ + Bicarbonate in the cytosol. HCO3 equilibration reaction (EC 4.2.1.1), spontaneous (no gene).
- R Acetoin + NAD+ -> Diacetyl + H+ + NADH in the cytosol. Acetoin dehydrogenase (EC 1.1.1.303), encoded by k141_146382_flag_1_multi_1_0000_len_3316_3.
- Diacetyl + NADH + H+ -> R Acetoin + NAD+ in the cytosol. ACTD_1, no gene assigned.
- R Acetoin + NADP+ -> Diacetyl + H+ + NADPH in the cytosol. Acetoin dehydrogenase, encoded by k141_146382_flag_1_multi_1_0000_len_3316_3.

Subsystem: Butanoate metabolism